One subsystem of EMBL GEMs Ruminococcus faecis JCM 15917, a genome-scale metabolic model of Ruminococcus faecis JCM 15917: 10 reactions and 13 genes.
The model file names no subsystems; reactions are grouped by the subsystem or pathway that their identifiers have in BiGG, VMH, KEGG or MetaCyc, so a group may be only a fragment of its pathway.

reaction | equation | compartment | EC | gene rule | PMID
Aspartate kinase | L-Aspartate + ATP <-> 4-Phospho-L-aspartate + ADP | cytosol | 2.7.2.4 | ACZ47Z_RS07435 or ACZ47Z_RS07860 | -
L-allo-threonine dehydrogenase | L-Allo-threonine + Nicotinamide adenine dinucleotide phosphate <-> L-2-Amino-3-oxobutanoate + H+ + Nicotinamide adenine dinucleotide phosphate - reduced | cytosol | 1.1.1.381 | ACZ47Z_RS07735 | -
Homoserine dehydrogenase (NADPH) | L-Homoserine + Nicotinamide adenine dinucleotide phosphate <-> L-Aspartate 4-semialdehyde + H+ + Nicotinamide adenine dinucleotide phosphate - reduced | cytosol | 1.1.1.3 | ACZ47Z_RS11135 or WP_054752325.1 | -
Dihydrodipicolinate synthase | L-Aspartate 4-semialdehyde + Pyruvate -> 2,3-Dihydrodipicolinate + H+ + 2 H2O | cytosol | - | ACZ47Z_RS03110 or dapA | -
Dihydrodipicolinate reductase (NADPH) | 2,3-Dihydrodipicolinate + H+ + Nicotinamide adenine dinucleotide phosphate - reduced -> Nicotinamide adenine dinucleotide phosphate + 2,3,4,5-Tetrahydrodipicolinate | cytosol | 1.3.1.26 | WP_054752319.1 | -
Tetrahydrodipicolinate succinylase | H2O + Succinyl-CoA + 2,3,4,5-Tetrahydrodipicolinate -> Coenzyme A + N-Succinyl-2-L-amino-6-oxoheptanedioate | cytosol | 2.3.1.117 | - | -
Succinyl-diaminopimelate desuccinylase | H2O + N-Succinyl-LL-2,6-diaminoheptanedioate -> LL-2,6-Diaminoheptanedioate + Succinate | cytosol | 3.5.1.18 | WP_054752179.1 | -
Diaminopimelate epimerase | LL-2,6-Diaminoheptanedioate <-> Meso-2,6-Diaminoheptanedioate | cytosol | 5.1.1.7 | WP_054751852.1 | -
Diaminopimelate decarboxylase | Meso-2,6-Diaminoheptanedioate + H+ -> CO2 + L-Lysine | cytosol | 4.1.1.20 | ACZ47Z_RS06240 or WP_054752688.1 | -
Threonine synthase | H2O + O-Phospho-L-homoserine -> Phosphate + L-Threonine | cytosol | 4.2.3.1 | WP_054753476.1 | -

Subsystem: Threonine and Lysine Metabolism